One subsystem of carveme_model (C-CoMP-STC/GEM-mit1002), a genome-scale metabolic model of an organism or community that the file does not name: 41 reactions.
The model file names no subsystems; reactions are grouped by the subsystem or pathway that their identifiers have in BiGG, VMH, KEGG or MetaCyc, so a group may be only a fragment of its pathway.

1. Adenosine transport in via proton symport
   Adenosine [extracellular space] + H+ [extracellular space] → Adenosine [cytosol] + H+ [cytosol]

2. AMP transport inout via proton symport
   AMP [extracellular space] + H+ [extracellular space] → AMP [cytosol] + H+ [cytosol]

3. L aspartate reversible transport via proton symport
   L-Aspartate [extracellular space] + H+ [extracellular space] → L-Aspartate [cytosol] + H+ [cytosol]

4. Copper transport via ABC system, EC 3.6.3.4
   ATP [cytosol] + Copper [extracellular space] + H2O [cytosol] → ADP [cytosol] + Copper [cytosol] + H+ [cytosol] + Phosphate [cytosol]

5. D-alanine transport via proton symport
   D-Alanine [extracellular space] + H+ [extracellular space] → D-Alanine [cytosol] + H+ [cytosol]

6. DTMP transport inout via proton symport
   DTMP [extracellular space] + H+ [extracellular space] → DTMP [cytosol] + H+ [cytosol]

7. D-gluconate transport via proton symport, reversible
   D-Gluconate [extracellular space] + H+ [extracellular space] → D-Gluconate [cytosol] + H+ [cytosol]

8. Gly-Phe ABC transporters
   ATP [cytosol] + Gly-Phe [extracellular space] + H2O [cytosol] → ADP [cytosol] + Gly-Phe [cytosol] + Phosphate [cytosol]

9. H2s transport (diffusion)
   Hydrogen sulfide [cytosol] ⇌ Hydrogen sulfide [extracellular space]
   Genes: none (spontaneous)

10. Hexadecanoate transport via proton symport
   H+ [extracellular space] + Hexadecanoate (n-C16:0) [extracellular space] → H+ [cytosol] + Hexadecanoate (n-C16:0) [cytosol]

11. Hexadecanoate transport via proton symport
   H+ [periplasm] + Hexadecanoate (n-C16:0) [periplasm] → H+ [cytosol] + Hexadecanoate (n-C16:0) [cytosol]

12. L-histidine transport via ABC system, EC 3.6.3.21
   ATP [cytosol] + H2O [cytosol] + L-Histidine [extracellular space] → ADP [cytosol] + H+ [cytosol] + L-Histidine [cytosol] + Phosphate [cytosol]

13. L-isoleucine transport via ABC system
   ATP [cytosol] + H2O [cytosol] + L-Isoleucine [extracellular space] → ADP [cytosol] + H+ [cytosol] + L-Isoleucine [cytosol] + Phosphate [cytosol]

14. Potassium ABC transporter, EC 3.6.3.10, 3.6.3.12
   ATP [cytosol] + H2O [cytosol] + Potassium [extracellular space] → ADP [cytosol] + H+ [cytosol] + Potassium [cytosol] + Phosphate [cytosol]

15. L-methionine transport via ABC system
   ATP [cytosol] + H2O [cytosol] + L-Methionine [extracellular space] → ADP [cytosol] + H+ [cytosol] + L-Methionine [cytosol] + Phosphate [cytosol]

16. Magnesium transport via ABC system, EC 3.6.3.2
   ATP [cytosol] + H2O [cytosol] + Magnesium [extracellular space] → ADP [cytosol] + H+ [cytosol] + Magnesium [cytosol] + Phosphate [cytosol]

17. Manganese transport via ABC system, EC 3.6.3.35
   ATP [cytosol] + H2O [cytosol] + Manganese [extracellular space] → ADP [cytosol] + H+ [cytosol] + Manganese [cytosol] + Phosphate [cytosol]

18. Manganese transport in via proton symport
   H+ [extracellular space] + Manganese [extracellular space] → H+ [cytosol] + Manganese [cytosol]

19. Octadecenoate transport via proton symport
   H+ [periplasm] + Octadecenoate (n-C18:1) [periplasm] → H+ [cytosol] + Octadecenoate (n-C18:1) [cytosol]

20. O Phospho L serine transport in via proton symport
   H+ [extracellular space] + O-Phospho-L-serine [extracellular space] → H+ [cytosol] + O-Phospho-L-serine [cytosol]

21. Riboflavin transport in via proton symport
   H+ [extracellular space] + Riboflavin C17H20N4O6 [extracellular space] → H+ [cytosol] + Riboflavin C17H20N4O6 [cytosol]

22. SKMt2
   H+ [extracellular space] + Shikimate [extracellular space] → H+ [cytosol] + Shikimate [cytosol]

23. Sulfur diffusion
   Sulfur [extracellular space] ⇌ Sulfur [cytosol]
   Genes: none (spontaneous)

24. L tryptophan reversible transport via proton symport
   H+ [extracellular space] + L-Tryptophan [extracellular space] → H+ [cytosol] + L-Tryptophan [cytosol]

25. UMP transport in via proton symport
   H+ [extracellular space] + UMP [extracellular space] → H+ [cytosol] + UMP [cytosol]

26. L-valine transport via ABC system
   ATP [cytosol] + H2O [cytosol] + L-Valine [extracellular space] → ADP [cytosol] + H+ [cytosol] + Phosphate [cytosol] + L-Valine [cytosol]

27. Sulfate transport via ABC system, EC 3.6.3.25
   ATP [cytosol] + H2O [cytosol] + Sulfate [extracellular space] → ADP [cytosol] + H+ [cytosol] + Phosphate [cytosol] + Sulfate [cytosol]

28. D-glucose transport via ABC system, EC 3.6.3.17
   ATP [cytosol] + D-Glucose [extracellular space] + H2O [cytosol] → ADP [cytosol] + D-Glucose [cytosol] + H+ [cytosol] + Phosphate [cytosol]

29. Glycerol 3 phosphate transport in via proton symport
   Glycerol 3-phosphate [extracellular space] + H+ [extracellular space] → Glycerol 3-phosphate [cytosol] + H+ [cytosol]

30. Acetate reversible transport via proton symport
   Acetate [cytosol] + H+ [extracellular space] → Acetate [extracellular space] + H+ [cytosol]

31. Citrate transport via acetate antiport
   Acetate [extracellular space] + Citrate [cytosol] → Acetate [cytosol] + Citrate [extracellular space]

32. Citrate transport in via Co complex
   Citrate [extracellular space] + Co2+ [extracellular space] + H+ [extracellular space] → Citrate [cytosol] + Co2+ [cytosol] + H+ [cytosol]

33. Citrate transport out via proton antiport
   Citrate [cytosol] + H+ [extracellular space] → Citrate [extracellular space] + H+ [cytosol]

34. Citrate transport in via Ca complex
   Calcium [extracellular space] + Citrate [extracellular space] + H+ [extracellular space] → Calcium [cytosol] + Citrate [cytosol] + H+ [cytosol]

35. Citrate transport in via Zn complex
   Citrate [extracellular space] + H+ [extracellular space] + Zinc [extracellular space] → Citrate [cytosol] + H+ [cytosol] + Zinc [cytosol]

36. Zinc transport out via antiport
   H+ [extracellular space] + Potassium [extracellular space] + Zinc [cytosol] → H+ [cytosol] + Potassium [cytosol] + Zinc [extracellular space]

Boundary reactions, extracellular space, both ways: Coenzyme A; Chloride; Iron (Fe3+).

Boundary reactions, cytosol, both ways: Co2+.

Boundary reactions, cytosol, leaves the system: Staphyloferrin A.

Subsystem: Transport